Fructose and mannose metabolism in Helicobacter pylori Aklavik86
Subsystem of Path2Models BMID000000142440, a genome-scale metabolic model of Helicobacter pylori Aklavik86. It holds 10 reactions and 7 genes.
The model assigns no subsystems; reactions are grouped by the KEGG pathway of their KEGG reaction, so a group may be only a fragment of its pathway. Arrows are two-way because the pipeline did not curate directions.

reaction | equation | compartment | EC | gene rule | PMID
D-fructose-1,6-bisphosphate D-glyceraldehyde-3-phosphate-lyase (glycerone-phosphate-forming) | D-fructofuranose 1,6-bisphosphate(4-) ⇌ D-glyceraldehyde 3-phosphate + glycerone phosphate | intracellular | 4.1.2.13 | HPAKL86_06125 | -
D-glyceraldehyde-3-phosphate aldose-ketose-isomerase | glycerone phosphate ⇌ D-glyceraldehyde 3-phosphate | intracellular | 5.3.1.1 | HPAKL86_06020 | -
D-Fructose 1-phosphate D-glyceraldehyde-3-phosphate-lyase | D-glyceraldehyde + glycerone phosphate ⇌ D-fructofuranose 1-phosphate(2-) | intracellular | 4.1.2.13 | HPAKL86_06125 | -
L-Fuculose-1-phosphate lactaldehyde-lyase | (S)-lactaldehyde + glycerone phosphate ⇌ L-fuculose 1-phosphate(2-) | intracellular | 4.1.2.17 | HPAKL86_01775 | -
D-Fructose-1,6-bisphosphate 1-phosphohydrolase | H2O + D-fructofuranose 1,6-bisphosphate(4-) ⇌ beta-D-fructofuranose 6-phosphate(2-) + phosphate | intracellular | 3.1.3.11 | HPAKL86_00335 | -
ATP:D-fructose-6-phosphate 1-phosphotransferase | H(+) + D-fructofuranose 1,6-bisphosphate(4-) + ADP ⇌ ATP + beta-D-fructofuranose 6-phosphate(2-) | intracellular | 2.7.1.11 | HPAKL86_00335 | -
diphosphate:D-fructose-6-phosphate 1-phosphotransferase | H(+) + D-fructofuranose 1,6-bisphosphate(4-) + phosphate ⇌ diphosphate(3-) + beta-D-fructofuranose 6-phosphate(2-) | intracellular | 2.7.1.90 | HPAKL86_00335 | -
D-mannose 6-phosphate 1,6-phosphomutase | alpha-D-mannose 1-phosphate(2-) ⇌ D-mannopyranose 6-phosphate(2-) | intracellular | 5.4.2.8 | HPAKL86_06770 | -
GDP-L-fucose:NADP+ 4-oxidoreductase (3,5-epimerizing) | H(+) + GDP-4-dehydro-6-deoxy-alpha-D-mannose(2-) + NADPH ⇌ GDP-beta-L-fucose(2-) + NADP(+) | intracellular | 1.1.1.271 | HPAKL86_00035 | -
GDP-mannose 4,6-hydro-lyase (GDP-4-dehydro-6-deoxy-D-mannose-forming) | H2O + GDP-4-dehydro-6-deoxy-alpha-D-mannose(2-) ⇌ GDP-alpha-D-mannose | intracellular | 4.2.1.47 | HPAKL86_00040 | -